MetaCyc:Calvin-Benson-Bassham cycle in Arabidopsis thaliana
Subsystem of Model Exported from COBRA Toolbox (emilpaulitz/PCM), a genome-scale metabolic model of Arabidopsis thaliana. It holds 11 reactions and 24 genes.

1. D-Fructose-1,6-bisphosphate 1-phosphohydrolase (R00762), EC 3.1.3.11
   H2O, water + Fructose 1,6-bisphosphate => Orthophosphate + 2 H+, proton + D-Fructose 6-phosphate  (chloroplast)
   Genes: LOC115698108 or lcl_NC_044378.1_prot_XP_030481141.1_676

2. D-glyceraldehyde-3-phosphate:NADP+ oxidoreductase (phosphorylating) (R01063), EC 1.2.1.13, 1.2.1.59
   NADPH + H+, proton + 3-Phospho-D-glyceroyl phosphate => NADP+ + Orthophosphate + Glyceraldehyde 3-phosphate  (chloroplast)
   Genes: (lcl_NC_044379.1_prot_XP_030485115.1_2496 and GAPB) or (GAPB and lcl_NC_044379.1_prot_XP_030485115.1_2496)

3. D-glyceraldehyde-3-phosphate aldose-ketose-isomerase (R01015), EC 5.3.1.1
   Glyceraldehyde 3-phosphate <=> Dihydroxyacetone phosphate  (chloroplast)
   Genes: LOC115704378 or lcl_NC_044370.1_prot_XP_030487452.1_1553

4. D-fructose-1,6-bisphosphate D-glyceraldehyde-3-phosphate-lyase (glycerone-phosphate-forming) (R01068), EC 4.1.2.13
   Fructose 1,6-bisphosphate <=> 4 H+, proton + Dihydroxyacetone phosphate + Glyceraldehyde 3-phosphate  (chloroplast)
   Genes: LOC115712502 or LOC115724972 or lcl_NC_044373.1_prot_XP_030496648.1_117 or lcl_NC_044377.1_prot_XP_030510219.1_2338

5. D-Fructose 6-phosphate:D-glyceraldehyde-3-phosphate glycolaldehyde transferase (R01067), EC 2.2.1.1
   D-Fructose 6-phosphate + Glyceraldehyde 3-phosphate <=> 2 H+, proton + Xylulose 5-phosphate + Erythrose 4-phosphate  (chloroplast)
   Genes: LOC115705596 or lcl_NC_044371.1_prot_XP_030488830.1_2427 or lcl_NC_044371.1_prot_XP_030488832.1_2442

6. D-Ribulose-5-phosphate 3-epimerase (R01529), EC 5.1.3.1
   Ribulose 5-phosphate <=> Xylulose 5-phosphate  (chloroplast)
   Genes: LOC115709910 or lcl_NC_044372.1_prot_XP_030494025.1_2034 or lcl_NC_044372.1_prot_XP_030494026.1_2035

7. sedoheptulose 1,7-bisphosphate D-glyceraldehyde-3-phosphate-lyase (R01829), EC 4.1.2.13
   Sedoheptulose 1,7-bisphosphate <=> Dihydroxyacetone phosphate + Erythrose 4-phosphate  (chloroplast)
   Genes: LOC115712502 or LOC115724972 or lcl_NC_044373.1_prot_XP_030496648.1_117 or lcl_NC_044377.1_prot_XP_030510219.1_2338

8. Sedoheptulose 1,7-bisphosphate 1-phosphohydrolase (R01845), EC 3.1.3.11, 3.1.3.37
   H2O, water + Sedoheptulose 1,7-bisphosphate => Orthophosphate + Sedoheptulose 7-phosphate  (chloroplast)
   Genes: lcl_NC_044372.1_prot_XP_030493186.1_432

9. Ru5P kinase (Ru5PK_h), EC 2.7.1.19
   Adenosine 5-triphosphate + Ribulose 5-phosphate => Adenosine 5-diphosphate + H+, proton + Ribulose 1,5-bisphosphate  (chloroplast)
   Genes: LOC115716208 or lcl_NC_044374.1_prot_XP_030500810.1_1460

10. ATP:3-phospho-D-glycerate 1-phosphotransferase (R01512), EC 2.7.2.3
   Adenosine 5-triphosphate + 3-Phosphoglycerate <=> Adenosine 5-diphosphate + 3-Phospho-D-glyceroyl phosphate  (chloroplast)

11. RuBisCO (RBC_h), EC 4.1.1.39
   H2O, water + CO2, carbon dioxide + Ribulose 1,5-bisphosphate => 2 H+, proton + 2 3-Phosphoglycerate + rubisco carboxylation/oxygenation constraint  (chloroplast)
   Genes: (rbcL_ribulose_1 and RBCS1A) or (rbcL_ribulose_1 and RBCS3B) or (rbcL_ribulose_1 and RBCS2B) or (rbcL_ribulose_1 and RBCS1B)

Genes: LOC115698108, lcl_NC_044378.1_prot_XP_030481141.1_676, LOC115704378, lcl_NC_044370.1_prot_XP_030487452.1_1553, lcl_NC_044379.1_prot_XP_030485115.1_2496, GAPB, LOC115705596, lcl_NC_044371.1_prot_XP_030488830.1_2427, lcl_NC_044371.1_prot_XP_030488832.1_2442, LOC115712502, LOC115724972, lcl_NC_044373.1_prot_XP_030496648.1_117, lcl_NC_044377.1_prot_XP_030510219.1_2338, LOC115709910, lcl_NC_044372.1_prot_XP_030494025.1_2034, lcl_NC_044372.1_prot_XP_030494026.1_2035, lcl_NC_044372.1_prot_XP_030493186.1_432, rbcL_ribulose_1, RBCS1A, RBCS3B, RBCS2B, RBCS1B, LOC115716208, lcl_NC_044374.1_prot_XP_030500810.1_1460